Miscellaneous in Helicobacter pylori A45
Subsystem of AGORA2 Helicobacter pylori A45, a genome-scale metabolic model of Helicobacter pylori A45, version 2.01. It holds 11 reactions and 16 genes.
Reactions are grouped by the subsystem they have in other AGORA2 strains.

1. Amide hydrolase (AMDH)
   Amide + Water <=> R total + Ammonium  (cytoplasm)
   Genes: WP_001916455.1 or C528_RS09475

2. cyclic 2,3-diphosphoglycerate synthase (CSDPGS)
   2,3-bisphosphonato-D-glycerate(5-) + ATP + proton <=> ADP + Cyclic 2,3-bisphospho-D-glycerate + hydrogenphosphate  (cytoplasm)
   Genes: C528_RS11930

3. D-Glyceraldehyde 3-phosphate phosphatase (GLYALDPP)
   L-arginine + Glyceraldehyde 3-phosphate <=> proton + L-N2-(2-Carboxyethyl)arginine + hydrogenphosphate  (cytoplasm)
   Genes: C528_RS09990 or WP_001916552.1

4. Carboxylic Acid Dissociation (H2CO3D), EC 4.2.1.1
   Carbon dioxide + Water <=> proton + Bicarbonate  (cytoplasm)
   Genes: WP_001917383.1 or C528_RS13035 or WP_001917063.1 or C528_RS15035
   MetaNetX MNXR2856

5. S-Adenosyl-L-Methionine:tRNA Guanine N7-Methyltransferase; (HMR_9520), EC 2.1.1.33
   tRNA-Containing-N7-Methylguanine + S-Adenosyl-L-homocysteine + proton <=> tRNA-Guanine + S-Adenosyl-L-methionine  (cytoplasm)
   Genes: WP_001917444.1 or WP_001917502.1
   Rhea 42711; KEGG R00600

6. Aminoacyl-tRNA Aminoacylhydrolase (HMR_9522), EC 3.1.1.29
   N-Substituted-Aminoacyl-tRNA + Water => N-Substituted-Amino-Acid + tRNA  (cytoplasm)
   Genes: C528_RS10595
   Rhea 54451; KEGG R04238

7. alcohol:NAD+ oxidoreductase (OHNADOR)
   2-Hydroxymethylnaphthalene + Nicotinamide adenine dinucleotide <=> 2-Naphthaldehyde + proton + Nicotinamide adenine dinucleotide - reduced  (cytoplasm)
   Genes: C528_RS15285 or WP_001917427.1

8. alcohol:NAD+ oxidoreductase (OHOR)
   1-Hydroxymethylnaphthalene + Nicotinamide adenine dinucleotide <=> 1-Naphthaldehyde + proton + Nicotinamide adenine dinucleotide - reduced  (cytoplasm)
   Genes: WP_001917427.1 or C528_RS15285

9. primary_alcohol:NAD+ oxidoreductase (POHNADOR)
   Primary alcohol + Nicotinamide adenine dinucleotide <=> Aldehyde + proton + Nicotinamide adenine dinucleotide - reduced  (cytoplasm)
   Genes: WP_001917427.1 or C528_RS15285

10. Peroxidase (Multiple Substrates) (PRDX), EC 1.11.1.21, 1.11.1.6, 1.11.1.7
   Hydrogen peroxide + methanol => formaldehyde + 2 Water  (cytoplasm)
   Genes: C528_RS15895 or OW489_RS05840 [WP_000961631.1]
   Rhea 30694; KEGG R00602; MetaNetX MNXR103159

11. Secondary_alcohol:NAD+ oxidoreductase (SOHOR)
   Secondary alcohol + Nicotinamide adenine dinucleotide <=> proton + Ketone + Nicotinamide adenine dinucleotide - reduced  (cytoplasm)
   Genes: C528_RS15285 or WP_001917427.1